A KEGG organism pathway
Organism: Vibrio spartinae (Prokaryotes > Bacteria > other Gammaproteobacteria > Vibrio) (part 2 of 9)
Derived from the reference map by orthology, which does not show that the pathway is active here.

[Reaction sequence 6]
Step 4: 2-Oxoglutarate + Enzyme N6-(lipoyl)lysine => [Dihydrolipoyllysine-residue succinyltransferase] S-succinyldihydrolipoyllysine. 2-Oxoglutarate + Thiamin diphosphate <=> 3-Carboxy-1-hydroxypropyl-ThPP + CO2 (R00621, EC 1.2.4.2). Catalysed by 2-oxoglutarate dehydrogenase E1 component: sucA (Vspart_02350). Then: 3-Carboxy-1-hydroxypropyl-ThPP + Enzyme N6-(lipoyl)lysine <=> [Dihydrolipoyllysine-residue succinyltransferase] S-succinyldihydrolipoyllysine + Thiamin diphosphate (R03316, EC 1.2.4.2). Catalysed by 2-oxoglutarate dehydrogenase E1 component: sucA. Alternatively: 2-Oxoglutarate + Enzyme N6-(lipoyl)lysine <=> [Dihydrolipoyllysine-residue succinyltransferase] S-succinyldihydrolipoyllysine + CO2 (R01700, EC 1.2.4.2). Catalysed by 2-oxoglutarate dehydrogenase E1 component: sucA.
Step 5: [Dihydrolipoyllysine-residue succinyltransferase] S-succinyldihydrolipoyllysine => Succinyl-CoA + Enzyme N6-(dihydrolipoyl)lysine. Succinyl-CoA + Enzyme N6-(dihydrolipoyl)lysine <=> CoA + [Dihydrolipoyllysine-residue succinyltransferase] S-succinyldihydrolipoyllysine (R02570, EC 2.3.1.61). Catalysed by 2-oxoglutarate dehydrogenase E2 component (dihydrolipoamide succinyltransferase): sucB (Vspart_02349).
Step 6: Enzyme N6-(dihydrolipoyl)lysine <=> Enzyme N6-(lipoyl)lysine. Enzyme N6-(dihydrolipoyl)lysine + NAD+ <=> Enzyme N6-(lipoyl)lysine + NADH + H+ (R07618, EC 1.8.1.4). Catalysed by dihydrolipoyl dehydrogenase: lpdA (Vspart_00561).
Step 7: Succinyl-CoA <=> Succinate. ATP + Succinate + CoA <=> ADP + Orthophosphate + Succinyl-CoA (R00405, EC 6.2.1.5). Catalysed by succinyl-CoA synthetase alpha subunit: sucD (Vspart_02346); succinyl-CoA synthetase beta subunit: sucC (Vspart_02347).
Step 8: Succinate <=> Fumarate. Quinone + Succinate <=> Hydroquinone + Fumarate (R02164, EC 1.3.5.1). Catalysed by succinate dehydrogenase flavoprotein subunit: sdhA (Vspart_02352); succinate dehydrogenase iron-sulfur subunit: sdhB (Vspart_02351); succinate dehydrogenase cytochrome b subunit: sdhC (Vspart_02354); succinate dehydrogenase membrane anchor subunit: sdhD (Vspart_02353); succinate dehydrogenase flavoprotein subunit: frdA_1 (Vspart_00282), frdA_2 (Vspart_02190); succinate dehydrogenase iron-sulfur subunit: frdB_1 (Vspart_00281), frdB_2 (Vspart_02191); succinate dehydrogenase subunit C: frdC_1 (Vspart_00280), frdC_2 (Vspart_02192); succinate dehydrogenase subunit D: frdD_1 (Vspart_00279), frdD_2 (Vspart_02193).
Step 9: Fumarate <=> (S)-Malate. (S)-Malate <=> Fumarate + H2O (R01082, EC 4.2.1.2). Catalysed by fumarate hydratase, class I: fumB (Vspart_01829); fumarate hydratase, class II: fumC (Vspart_00695).
Step 10: (S)-Malate <=> Oxaloacetate. (S)-Malate + NAD+ <=> Oxaloacetate + NADH + H+ (R00342, EC 1.1.1.37). Catalysed by malate dehydrogenase: mdh (Vspart_02919).

[Reaction sequence 7]
Step 1: Pyruvate <=> (S)-2-Acetolactate. (S)-2-Acetolactate + CO2 <=> 2 Pyruvate (R00226, EC 2.2.1.6). Catalysed by acetolactate synthase I/II/III large subunit: ilvG (Vspart_00040), ilvI (Vspart_00484), budB (Vspart_01019), ilvX_1 (Vspart_02648), ilvX_2 (Vspart_03321); acetolactate synthase I/III small subunit: ilvH (Vspart_00485); acetolactate synthase II small subunit: ilvM (Vspart_00039).
Step 2: (S)-2-Acetolactate <=> 3-Hydroxy-3-methyl-2-oxobutanoic acid (R05071, EC 1.1.1.86). Catalysed by ketol-acid reductoisomerase: ilvC (Vspart_00073).
Step 3: 3-Hydroxy-3-methyl-2-oxobutanoic acid => (R)-2,3-Dihydroxy-3-methylbutanoate. (R)-2,3-Dihydroxy-3-methylbutanoate + NADP+ <=> 3-Hydroxy-3-methyl-2-oxobutanoic acid + NADPH + H+ (R04440, EC 1.1.1.86). Catalysed by ketol-acid reductoisomerase: ilvC.
  Alternative to steps 2-3: (S)-2-Acetolactate => (R)-2,3-Dihydroxy-3-methylbutanoate. (R)-2,3-Dihydroxy-3-methylbutanoate + NADP+ <=> (S)-2-Acetolactate + NADPH + H+ (R04439, EC 1.1.1.86). Catalysed by ketol-acid reductoisomerase: ilvC.
Step 4: (R)-2,3-Dihydroxy-3-methylbutanoate <=> 3-Methyl-2-oxobutanoic acid. (R)-2,3-Dihydroxy-3-methylbutanoate <=> 3-Methyl-2-oxobutanoic acid + H2O (R04441, EC 4.2.1.9). Catalysed by dihydroxy-acid dehydratase: ilvD (Vspart_00037).
Step 5: 3-Methyl-2-oxobutanoic acid <=> L-Valine. L-Valine + 2-Oxoglutarate <=> 3-Methyl-2-oxobutanoic acid + L-Glutamate (R01214, EC 2.6.1.42). Catalysed by branched-chain amino acid aminotransferase: ilvE_1 (Vspart_00038), ilvE_2 (Vspart_04365).
Step 6: New starting compound: 2-Oxobutanoate <=> (S)-2-Aceto-2-hydroxybutanoate. Pyruvate + 2-Oxobutanoate <=> (S)-2-Aceto-2-hydroxybutanoate + CO2 (R08648, EC 2.2.1.6). Catalysed by acetolactate synthase I/II/III large subunit: ilvG, ilvI, budB, ilvX_1, ilvX_2; acetolactate synthase I/III small subunit: ilvH; acetolactate synthase II small subunit: ilvM.
Step 7: (S)-2-Aceto-2-hydroxybutanoate <=> (R)-3-Hydroxy-3-methyl-2-oxopentanoate (R05069, EC 1.1.1.86). Catalysed by ketol-acid reductoisomerase: ilvC.
Step 8: (R)-3-Hydroxy-3-methyl-2-oxopentanoate => (R)-2,3-Dihydroxy-3-methylpentanoate. (R)-2,3-Dihydroxy-3-methylpentanoate + NADP+ <=> (R)-3-Hydroxy-3-methyl-2-oxopentanoate + NADPH + H+ (R05068, EC 1.1.1.86). Catalysed by ketol-acid reductoisomerase: ilvC.
Step 9: (R)-2,3-Dihydroxy-3-methylpentanoate <=> (S)-3-Methyl-2-oxopentanoic acid. (R)-2,3-Dihydroxy-3-methylpentanoate <=> (S)-3-Methyl-2-oxopentanoic acid + H2O (R05070, EC 4.2.1.9). Catalysed by dihydroxy-acid dehydratase: ilvD.
Step 10: (S)-3-Methyl-2-oxopentanoic acid <=> L-Isoleucine. L-Isoleucine + 2-Oxoglutarate <=> (S)-3-Methyl-2-oxopentanoic acid + L-Glutamate (R02199, EC 2.6.1.42). Catalysed by branched-chain amino acid aminotransferase: ilvE_1, ilvE_2.

[Reaction sequence 8]
Step 1: L-Glutamate <=> L-Glutamyl-tRNA(Glu). tRNA(Glu) + L-Glutamate + ATP <=> L-Glutamyl-tRNA(Glu) + Diphosphate + AMP (R05578, EC 6.1.1.17). Catalysed by glutamyl-tRNA synthetase: gltX (Vspart_02478).
Step 2: L-Glutamyl-tRNA(Glu) <=> (S)-4-Amino-5-oxopentanoate. L-Glutamyl-tRNA(Glu) + NADPH + H+ <=> (S)-4-Amino-5-oxopentanoate + tRNA(Glu) + NADP+ (R04109, EC 1.2.1.70). Catalysed by glutamyl-tRNA reductase: hemA (Vspart_02430).
Step 3: (S)-4-Amino-5-oxopentanoate <=> 5-Aminolevulinate. 5-Aminolevulinate <=> (S)-4-Amino-5-oxopentanoate (R02272, EC 5.4.3.8). Catalysed by glutamate-1-semialdehyde 2,1-aminomutase: hemL (Vspart_00598).
Step 4: 5-Aminolevulinate <=> Porphobilinogen. 2 5-Aminolevulinate <=> Porphobilinogen + 2 H2O (R00036, EC 4.2.1.24). Catalysed by porphobilinogen synthase: hemB (Vspart_03285).
Step 5: Porphobilinogen <=> Hydroxymethylbilane. 4 Porphobilinogen + H2O <=> Hydroxymethylbilane + 4 Ammonia (R00084, EC 2.5.1.61). Catalysed by hydroxymethylbilane synthase: hemC (Vspart_03273).
Step 6: Hydroxymethylbilane <=> Uroporphyrinogen III. Hydroxymethylbilane <=> Uroporphyrinogen III + H2O (R03165, EC 4.2.1.75). Catalysed by uroporphyrinogen-III synthase: hemD (Vspart_03274).
Step 7: Uroporphyrinogen III <=> Coproporphyrinogen III. Uroporphyrinogen III <=> Coproporphyrinogen III + 4 CO2 (R03197, EC 4.1.1.37). Catalysed by uroporphyrinogen decarboxylase: hemE (Vspart_03096).
Step 8: Coproporphyrinogen III <=> Protoporphyrinogen IX. Coproporphyrinogen III + Oxygen <=> Protoporphyrinogen IX + 2 CO2 + 2 H2O (R03220, EC 1.3.3.3). Catalysed by coproporphyrinogen III oxidase: hemF (Vspart_00061). Alternatively: Coproporphyrinogen III + 2 S-Adenosyl-L-methionine <=> Protoporphyrinogen IX + 2 CO2 + 2 L-Methionine + 2 5'-Deoxyadenosine (R06895, EC 1.3.98.3). Catalysed by oxygen-independent coproporphyrinogen III oxidase: hemN_2 (Vspart_03277).
Step 9: Protoporphyrinogen IX <=> Protoporphyrin. Protoporphyrinogen IX + 3 Quinone <=> Protoporphyrin + 3 Hydroquinone (R09489, EC 1.3.5.3). Catalysed by menaquinone-dependent protoporphyrinogen oxidase: hemG (Vspart_03419).
Step 10: Protoporphyrin <=> Heme. Protoporphyrin + Fe2+ <=> Heme + 2 H+ (R00310, EC 4.98.1.1). Catalysed by protoporphyrin/coproporphyrin ferrochelatase: hemH (Vspart_00993).

[Reaction sequence 9]
Step 1: L-Proline <=> L-Prolyl-[pcp]. L-Proline + Peptidyl-carrier protein + ATP <=> L-Prolyl-[pcp] + AMP + Diphosphate (R06746, EC 6.2.1.53). Catalysed by L-proline---[L-prolyl-carrier protein] ligase: pigI (Vspart_01686); peptidyl carrier protein: pigG (Vspart_01684).
Step 2: L-Prolyl-[pcp] <=> Pyrrole-2-carbonyl-[pcp]. L-Prolyl-[pcp] + 2 Electron-transferring flavoprotein <=> Pyrrole-2-carbonyl-[pcp] + 2 Reduced electron-transferring flavoprotein (R06747, EC 1.3.8.14). Catalysed by L-prolyl-PCP dehydrogenase: pigA (Vspart_03968).
Step 3: Pyrrole-2-carbonyl-[pcp] <=> Pyrrolyl-2-carboxyl-S-[acyl-carrier protein]. Pyrrole-2-carbonyl-[pcp] + Acyl-carrier protein <=> Pyrrolyl-2-carboxyl-S-[acyl-carrier protein] + Peptidyl-carrier protein (R11665, EC 2.3.1.-). Catalysed by beta-ketoacyl ACP synthase: Vspart_01687.
Step 4: Pyrrolyl-2-carboxyl-S-[acyl-carrier protein] <=> 4-Hydroxy-2,2'-bipyrrole-5-methanol. Pyrrolyl-2-carboxyl-S-[acyl-carrier protein] + Malonyl-CoA + L-Serine <=> 4-Hydroxy-2,2'-bipyrrole-5-methanol + CoA + Acyl-carrier protein + 2 CO2 + H2O (R11667). Catalysed by 4-hydroxy-2,2'-bipyrrole-5-methanol synthase: pigH (Vspart_01685).
Step 5: 4-Hydroxy-2,2'-bipyrrole-5-methanol <=> 4-Hydroxy-2,2'-bipyrrole-5-carbaldehyde. 4-Hydroxy-2,2'-bipyrrole-5-methanol + NADP+ <=> 4-Hydroxy-2,2'-bipyrrole-5-carbaldehyde + NADPH + H+ (R11668). Catalysed by 4-hydroxy-2,2'-bipyrrole-5-methanol dehydrogenase: pigM (Vspart_01691). Alternatively: 4-Hydroxy-2,2'-bipyrrole-5-methanol + NAD+ <=> 4-Hydroxy-2,2'-bipyrrole-5-carbaldehyde + NADH + H+ (R11669). Catalysed by 4-hydroxy-2,2'-bipyrrole-5-methanol dehydrogenase: pigM.
Step 6: 4-Hydroxy-2,2'-bipyrrole-5-carbaldehyde <=> 4-Methoxy-2,2'-bipyrrole-5-carbaldehyde. 4-Hydroxy-2,2'-bipyrrole-5-carbaldehyde + S-Adenosyl-L-methionine <=> 4-Methoxy-2,2'-bipyrrole-5-carbaldehyde + S-Adenosyl-L-homocysteine (R11670, EC 2.1.1.-). Catalysed by 4-hydroxy-2,2'-bipyrrole-5-carbaldehyde O-methyltransferase: pigF (Vspart_01683).
Step 7: New starting compound: trans-2-Octenal <=> (S)-3-Acetyloctanal. Pyruvate + trans-2-Octenal <=> (S)-3-Acetyloctanal + CO2 (R11141, EC 2.2.1.12). Catalysed by 3-acetyloctanal synthase: pigD (Vspart_01681).
Step 8: (S)-3-Acetyloctanal <=> 2-Methyl-3-n-amyl-dihydropyrrole. (S)-3-Acetyloctanal + Amino acid <=> 2-Methyl-3-n-amyl-dihydropyrrole + 2-Oxo acid (R11672, EC 2.6.1.-). Catalysed by 3-acetyloctanal aminotransferase: pigE (Vspart_01682).
Step 9: 2-Methyl-3-n-amyl-dihydropyrrole <=> 2-Methyl-3-n-amyl-pyrrole. 2-Methyl-3-n-amyl-dihydropyrrole + FAD <=> 2-Methyl-3-n-amyl-pyrrole + FADH2 (R11661). Catalysed by 2-methyl-3-n-amyl-dihydropyrrolel dehydrogenase: pigB (Vspart_01679).
Step 10: 4-Methoxy-2,2'-bipyrrole-5-carbaldehyde + 2-Methyl-3-n-amyl-pyrrole <=> Prodigiosin. 4-Methoxy-2,2'-bipyrrole-5-carbaldehyde + 2-Methyl-3-n-amyl-pyrrole + ATP <=> Prodigiosin + ADP + Orthophosphate (R11662). Catalysed by prodigiosin/undecylprodigiosin synthetase: pigC (Vspart_01680).

[Reaction sequence 10]
Step 1: 5-Phospho-alpha-D-ribose 1-diphosphate <=> 1-(5-Phospho-D-ribosyl)-ATP. 1-(5-Phospho-D-ribosyl)-ATP + Diphosphate <=> ATP + 5-Phospho-alpha-D-ribose 1-diphosphate (R01071, EC 2.4.2.17). Catalysed by ATP phosphoribosyltransferase: hisG (Vspart_02080).
Step 2: 1-(5-Phospho-D-ribosyl)-ATP <=> Phosphoribosyl-AMP. 1-(5-Phospho-D-ribosyl)-ATP + H2O <=> Phosphoribosyl-AMP + Diphosphate (R04035, EC 3.6.1.31). Catalysed by phosphoribosyl-AMP cyclohydrolase / phosphoribosyl-ATP pyrophosphohydrolase: hisE (Vspart_02073).
Step 3: Phosphoribosyl-AMP <=> 5-(5-Phospho-D-ribosylaminoformimino)-1-(5-phosphoribosyl)-imidazole-4-carboxamide. Phosphoribosyl-AMP + H2O <=> 5-(5-Phospho-D-ribosylaminoformimino)-1-(5-phosphoribosyl)-imidazole-4-carboxamide (R04037, EC 3.5.4.19). Catalysed by phosphoribosyl-AMP cyclohydrolase / phosphoribosyl-ATP pyrophosphohydrolase: hisE.
Step 4: 5-(5-Phospho-D-ribosylaminoformimino)-1-(5-phosphoribosyl)-imidazole-4-carboxamide <=> N-(5'-Phospho-D-1'-ribulosylformimino)-5-amino-1-(5''-phospho-D-ribosyl)-4-imidazolecarboxamide (R04640, EC 5.3.1.16). Catalysed by phosphoribosylformimino-5-aminoimidazole carboxamide ribotide isomerase: hisA (Vspart_02075).
Step 5: N-(5'-Phospho-D-1'-ribulosylformimino)-5-amino-1-(5''-phospho-D-ribosyl)-4-imidazolecarboxamide <=> D-erythro-1-(Imidazol-4-yl)glycerol 3-phosphate. N-(5'-Phospho-D-1'-ribulosylformimino)-5-amino-1-(5''-phospho-D-ribosyl)-4-imidazolecarboxamide + L-Glutamine <=> D-erythro-1-(Imidazol-4-yl)glycerol 3-phosphate + 1-(5'-Phosphoribosyl)-5-amino-4-imidazolecarboxamide + L-Glutamate (R04558, EC 4.3.2.10). Catalysed by imidazole glycerol-phosphate synthase subunit HisF: hisF (Vspart_02074); imidazole glycerol-phosphate synthase subunit HisH: hisH (Vspart_02076).
Step 6: D-erythro-1-(Imidazol-4-yl)glycerol 3-phosphate <=> 3-(Imidazol-4-yl)-2-oxopropyl phosphate. D-erythro-1-(Imidazol-4-yl)glycerol 3-phosphate <=> 3-(Imidazol-4-yl)-2-oxopropyl phosphate + H2O (R03457, EC 4.2.1.19). Catalysed by imidazoleglycerol-phosphate dehydratase / histidinol-phosphatase: hisB (Vspart_02077).
Step 7: 3-(Imidazol-4-yl)-2-oxopropyl phosphate <=> L-Histidinol phosphate. L-Histidinol phosphate + 2-Oxoglutarate <=> 3-(Imidazol-4-yl)-2-oxopropyl phosphate + L-Glutamate (R03243, EC 2.6.1.9). Catalysed by histidinol-phosphate aminotransferase: hisC (Vspart_02078).
Step 8: L-Histidinol phosphate <=> L-Histidinol. L-Histidinol phosphate + H2O <=> L-Histidinol + Orthophosphate (R03013, EC 3.1.3.15). Catalysed by imidazoleglycerol-phosphate dehydratase / histidinol-phosphatase: hisB.
Step 9: L-Histidinol <=> L-Histidinal. L-Histidinol + NAD+ <=> L-Histidinal + NADH + H+ (R03012, EC 1.1.1.23). Catalysed by histidinol dehydrogenase: hisD (Vspart_02079).
Step 10: L-Histidinal <=> L-Histidine. L-Histidinal + H2O + NAD+ <=> L-Histidine + NADH + H+ (R01163, EC 1.1.1.23). Catalysed by histidinol dehydrogenase: hisD.

[Reaction sequence 11]
Step 1: UDP-N-acetyl-alpha-D-glucosamine <=> UDP-3-O-(3-hydroxytetradecanoyl)-N-acetylglucosamine. (3R)-3-Hydroxytetradecanoyl-[acyl-carrier protein] + UDP-N-acetyl-alpha-D-glucosamine <=> Acyl-carrier protein + UDP-3-O-(3-hydroxytetradecanoyl)-N-acetylglucosamine (R04567, EC 2.3.1.129). Catalysed by UDP-N-acetylglucosamine acyltransferase: lpxA (Vspart_02506).
Step 2: UDP-3-O-(3-hydroxytetradecanoyl)-N-acetylglucosamine <=> UDP-3-O-(3-hydroxytetradecanoyl)-D-glucosamine. UDP-3-O-(3-hydroxytetradecanoyl)-N-acetylglucosamine + H2O <=> UDP-3-O-(3-hydroxytetradecanoyl)-D-glucosamine + Acetate (R04587, EC 3.5.1.108). Catalysed by UDP-3-O-[3-hydroxymyristoyl] N-acetylglucosamine deacetylase: lpxC (Vspart_02622).
Step 3: UDP-3-O-(3-hydroxytetradecanoyl)-D-glucosamine <=> UDP-2,3-bis(3-hydroxytetradecanoyl)glucosamine. UDP-3-O-(3-hydroxytetradecanoyl)-D-glucosamine + (3R)-3-Hydroxytetradecanoyl-[acyl-carrier protein] <=> UDP-2,3-bis(3-hydroxytetradecanoyl)glucosamine + Acyl-carrier protein (R04550, EC 2.3.1.191). Catalysed by UDP-3-O-[3-hydroxymyristoyl] glucosamine N-acyltransferase: lpxD (Vspart_02508).
Step 4: UDP-2,3-bis(3-hydroxytetradecanoyl)glucosamine <=> Lipid X. UDP-2,3-bis(3-hydroxytetradecanoyl)glucosamine + H2O <=> UMP + Lipid X (R04549, EC 3.6.1.54). Catalysed by UDP-2,3-diacylglucosamine hydrolase: lpxH (Vspart_01339).
Step 5: UDP-2,3-bis(3-hydroxytetradecanoyl)glucosamine + Lipid X <=> Lipid A disaccharide. UDP-2,3-bis(3-hydroxytetradecanoyl)glucosamine + Lipid X <=> UDP + Lipid A disaccharide (R04606, EC 2.4.1.182). Catalysed by lipid-A-disaccharide synthase: lpxB (Vspart_02505).
Step 6: Lipid A disaccharide <=> 2,3,2'3'-Tetrakis(3-hydroxytetradecanoyl)-D-glucosaminyl-1,6-beta-D-glucosamine 1,4'-bisphosphate. ATP + Lipid A disaccharide <=> ADP + 2,3,2'3'-Tetrakis(3-hydroxytetradecanoyl)-D-glucosaminyl-1,6-beta-D-glucosamine 1,4'-bisphosphate (R04657, EC 2.7.1.130). Catalysed by tetraacyldisaccharide 4'-kinase: lpxK (Vspart_01319).
Step 7: 2,3,2'3'-Tetrakis(3-hydroxytetradecanoyl)-D-glucosaminyl-1,6-beta-D-glucosamine 1,4'-bisphosphate <=> 3-Deoxy-D-manno-octulosonyl-lipid IV(A). 2,3,2'3'-Tetrakis(3-hydroxytetradecanoyl)-D-glucosaminyl-1,6-beta-D-glucosamine 1,4'-bisphosphate + CMP-3-deoxy-D-manno-octulosonate <=> 3-Deoxy-D-manno-octulosonyl-lipid IV(A) + CMP (R04658, EC 2.4.99.12). Catalysed by 3-deoxy-D-manno-octulosonic-acid transferase: waaA (Vspart_00154).
Step 8: 3-Deoxy-D-manno-octulosonyl-lipid IV(A) <=> KDO2-lipid IVA. 3-Deoxy-D-manno-octulosonyl-lipid IV(A) + CMP-3-deoxy-D-manno-octulosonate <=> KDO2-lipid IVA + CMP (R05074, EC 2.4.99.13). Catalysed by 3-deoxy-D-manno-octulosonic-acid transferase: waaA.
Step 9: KDO2-lipid IVA <=> Lauroyl-KDO2-lipid IV(A). Dodecanoyl-[acyl-carrier protein] + KDO2-lipid IVA <=> Lauroyl-KDO2-lipid IV(A) + Acyl-carrier protein (R05146, EC 2.3.1.241). Catalysed by Kdo2-lipid IVA lauroyltransferase/acyltransferase: htrB (Vspart_00139).
Step 10: Lauroyl-KDO2-lipid IV(A) <=> KDO2-lipid A. Tetradecanoyl-[acp] + Lauroyl-KDO2-lipid IV(A) <=> KDO2-lipid A + Acyl-carrier protein (R05075, EC 2.3.1.243). Catalysed by lauroyl-Kdo2-lipid IVA myristoyltransferase: msbB (Vspart_00138).

[Reaction sequence 12]
Step 1: alpha-D-Glucose <=> alpha-D-Glucose 6-phosphate. ATP + alpha-D-Glucose <=> ADP + alpha-D-Glucose 6-phosphate (R01786, EC 2.7.1.2). Catalysed by glucokinase: glk (Vspart_01920).
Step 2: alpha-D-Glucose 6-phosphate <=> D-Fructose 6-phosphate. Reaction R13199 (pgi), as in step 9 of reaction sequence 5.
Step 3: D-Fructose 6-phosphate <=> D-Fructose 1,6-bisphosphate. ATP + D-Fructose 6-phosphate <=> ADP + D-Fructose 1,6-bisphosphate (R00756, EC 2.7.1.11). Catalysed by 6-phosphofructokinase 1: pfkA_1 (Vspart_00251), pfkA_2 (Vspart_00866).
Step 4: D-Fructose 1,6-bisphosphate <=> Glycerone phosphate + D-Glyceraldehyde 3-phosphate (R01068, EC 4.1.2.13). Catalysed by fructose-bisphosphate aldolase, class II: fba (Vspart_00863), fbaA (Vspart_02844), kbaY_1 (Vspart_03219), kbaY_2 (Vspart_03489), gatY (Vspart_03490).
Step 5: Glycerone phosphate <=> D-Glyceraldehyde 3-phosphate. D-Glyceraldehyde 3-phosphate <=> Glycerone phosphate (R01015, EC 5.3.1.1). Catalysed by triosephosphate isomerase (TIM): tpiA (Vspart_00269).
Step 6: D-Glyceraldehyde 3-phosphate <=> 3-Phospho-D-glyceroyl phosphate. D-Glyceraldehyde 3-phosphate + Orthophosphate + NAD+ <=> 3-Phospho-D-glyceroyl phosphate + NADH + H+ (R01061, EC 1.2.1.12). Catalysed by glyceraldehyde 3-phosphate dehydrogenase (phosphorylating): gapA (Vspart_01215), gap (Vspart_04009).
Step 7: 3-Phospho-D-glyceroyl phosphate <=> 3-Phospho-D-glycerate. ATP + 3-Phospho-D-glycerate <=> ADP + 3-Phospho-D-glyceroyl phosphate (R01512, EC 2.7.2.3). Catalysed by phosphoglycerate kinase: pgk (Vspart_02845).
Step 8: 3-Phospho-D-glycerate <=> 2-Phospho-D-glycerate. 2-Phospho-D-glycerate <=> 3-Phospho-D-glycerate (R01518, EC 5.4.2.12). Catalysed by 2,3-bisphosphoglycerate-independent phosphoglycerate mutase: gpmI (Vspart_03093).
Step 9: 2-Phospho-D-glycerate <=> Phosphoenolpyruvate. 2-Phospho-D-glycerate <=> Phosphoenolpyruvate + H2O (R00658, EC 4.2.1.11). Catalysed by enolase 1/2/3: eno (Vspart_00523).
Step 10: Phosphoenolpyruvate <=> Pyruvate. ATP + Pyruvate <=> ADP + Phosphoenolpyruvate (R00200, EC 2.7.1.40). Catalysed by pyruvate kinase: pykA (Vspart_02212), pykF (Vspart_02841).

[Reaction sequence 13]
Step 1: L-Aspartate <=> 4-Phospho-L-aspartate. ATP + L-Aspartate <=> ADP + 4-Phospho-L-aspartate (R00480, EC 2.7.2.4). Catalysed by aspartate kinase: lysC_1 (Vspart_02692), lysC_2 (Vspart_02985), lysC_3 (Vspart_04411); bifunctional aspartokinase / homoserine dehydrogenase 1: thrA (Vspart_02598); bifunctional aspartokinase / homoserine dehydrogenase 2: metL (Vspart_00255).
Step 2: 4-Phospho-L-aspartate <=> L-Aspartate 4-semialdehyde. L-Aspartate 4-semialdehyde + Orthophosphate + NADP+ <=> 4-Phospho-L-aspartate + NADPH + H+ (R02291, EC 1.2.1.11). Catalysed by aspartate-semialdehyde dehydrogenase: asd1 (Vspart_02238), asd2 (Vspart_02363).
Step 3: L-Aspartate 4-semialdehyde <=> (2S,4S)-4-Hydroxy-2,3,4,5-tetrahydrodipicolinate. L-Aspartate 4-semialdehyde + Pyruvate <=> (2S,4S)-4-Hydroxy-2,3,4,5-tetrahydrodipicolinate + H2O (R10147, EC 4.3.3.7). Catalysed by 4-hydroxy-tetrahydrodipicolinate synthase: dapA_1 (Vspart_02262), dapA_2 (Vspart_02414).
Step 4: (2S,4S)-4-Hydroxy-2,3,4,5-tetrahydrodipicolinate <=> 2,3,4,5-Tetrahydrodipicolinate. 2,3,4,5-Tetrahydrodipicolinate + NAD+ + H2O <=> (2S,4S)-4-Hydroxy-2,3,4,5-tetrahydrodipicolinate + NADH + H+ (R04198, EC 1.17.1.8). Catalysed by 4-hydroxy-tetrahydrodipicolinate reductase: dapB (Vspart_02618). Alternatively: 2,3,4,5-Tetrahydrodipicolinate + NADP+ + H2O <=> (2S,4S)-4-Hydroxy-2,3,4,5-tetrahydrodipicolinate + NADPH + H+ (R04199, EC 1.17.1.8). Catalysed by 4-hydroxy-tetrahydrodipicolinate reductase: dapB.
Step 5: 2,3,4,5-Tetrahydrodipicolinate <=> N-Succinyl-2-L-amino-6-oxoheptanedioate. Succinyl-CoA + 2,3,4,5-Tetrahydrodipicolinate + H2O <=> CoA + N-Succinyl-2-L-amino-6-oxoheptanedioate (R04365, EC 2.3.1.117). Catalysed by 2,3,4,5-tetrahydropyridine-2,6-dicarboxylate N-succinyltransferase: dapD (Vspart_02571).
Step 6: N-Succinyl-2-L-amino-6-oxoheptanedioate <=> N-Succinyl-LL-2,6-diaminoheptanedioate. N-Succinyl-LL-2,6-diaminoheptanedioate + 2-Oxoglutarate <=> N-Succinyl-2-L-amino-6-oxoheptanedioate + L-Glutamate (R04475, EC 2.6.1.17). Catalysed by acetylornithine/N-succinyldiaminopimelate aminotransferase: aruC (Vspart_00329).
Step 7: N-Succinyl-LL-2,6-diaminoheptanedioate <=> LL-2,6-Diaminoheptanedioate. N-Succinyl-LL-2,6-diaminoheptanedioate + H2O <=> Succinate + LL-2,6-Diaminoheptanedioate (R02734, EC 3.5.1.18). Catalysed by succinyl-diaminopimelate desuccinylase: dapE (Vspart_02410).
Step 8: LL-2,6-Diaminoheptanedioate <=> meso-2,6-Diaminoheptanedioate (R02735, EC 5.1.1.7). Catalysed by diaminopimelate epimerase: dapF (Vspart_03269).
Step 9: meso-2,6-Diaminoheptanedioate <=> L-Lysine. meso-2,6-Diaminoheptanedioate <=> L-Lysine + CO2 (R00451, EC 4.1.1.20). Catalysed by diaminopimelate decarboxylase: btrK (Vspart_02284), lysA (Vspart_03270).

[Reaction sequence 14 (genes listed for only part of it)]
Step 1: L-Aspartate <=> 4-Phospho-L-aspartate. Reaction R00480 (lysC_1, lysC_2, lysC_3, thrA, metL), as in step 1 of reaction sequence 13.
Step 2: 4-Phospho-L-aspartate <=> L-Aspartate 4-semialdehyde. Reaction R02291 (asd1, asd2), as in step 2 of reaction sequence 13.
Step 3: L-Aspartate 4-semialdehyde <=> L-Homoserine. L-Homoserine + NAD+ <=> L-Aspartate 4-semialdehyde + NADH + H+ (R01773, EC 1.1.1.3). Catalysed by bifunctional aspartokinase / homoserine dehydrogenase 1: thrA; bifunctional aspartokinase / homoserine dehydrogenase 2: metL. Alternatively: L-Homoserine + NADP+ <=> L-Aspartate 4-semialdehyde + NADPH + H+ (R01775, EC 1.1.1.3). Catalysed by bifunctional aspartokinase / homoserine dehydrogenase 1: thrA; bifunctional aspartokinase / homoserine dehydrogenase 2: metL.
Step 4: L-Homoserine <=> O-Succinyl-L-homoserine. Succinyl-CoA + L-Homoserine <=> CoA + O-Succinyl-L-homoserine (R01777, EC 2.3.1.46). Catalysed by homoserine O-succinyltransferase/O-acetyltransferase: metA (Vspart_01974).
Step 5: O-Succinyl-L-homoserine <=> L-Cystathionine. O-Succinyl-L-homoserine + L-Cysteine <=> L-Cystathionine + Succinate (R03260, EC 2.5.1.48). Catalysed by cystathionine gamma-synthase: metB (Vspart_00256).
Step 6: From the product of step 3: L-Homoserine <=> O-Phospho-L-homoserine. ATP + L-Homoserine <=> ADP + O-Phospho-L-homoserine (R01771, EC 2.7.1.39). Catalysed by homoserine kinase: thrB_1 (Vspart_02597); homoserine kinase type II: thrB_2 (Vspart_04113).
Step 7: O-Phospho-L-homoserine <=> L-Cystathionine. Reaction R13363. No gene is listed for this step.
Step 8: L-Cystathionine <=> L-Homocysteine. L-Cystathionine + H2O <=> L-Homocysteine + Ammonia + Pyruvate (R01286, EC 4.4.1.13). Catalysed by cysteine-S-conjugate beta-lyase: metC (Vspart_01552), mccB_2 (Vspart_04114).
Step 9: L-Homocysteine <=> L-Methionine. 5-Methyltetrahydrofolate + L-Homocysteine <=> Tetrahydrofolate + L-Methionine (R00946, EC 2.1.1.13). Catalysed by 5-methyltetrahydrofolate--homocysteine methyltransferase: metH (Vspart_02993). Alternatively: 5-Methyltetrahydropteroyltri-L-glutamate + L-Homocysteine <=> Tetrahydropteroyltri-L-glutamate + L-Methionine (R04405, EC 2.1.1.14). Catalysed by 5-methyltetrahydropteroyltriglutamate--homocysteine methyltransferase: xecA1 (Vspart_04433).

[Reaction sequence 15]
Step 1: Cob(II)yrinate a,c diamide <=> Adenosyl cobyrinate a,c diamide. 2 ATP + 2 Cob(II)yrinate a,c diamide + [Reduced NADPH---hemoprotein reductase] <=> 2 Triphosphate + 2 Adenosyl cobyrinate a,c diamide + [Oxidized NADPH---hemoprotein reductase] (R12184, EC 2.5.1.17). Catalysed by cob(I)alamin adenosyltransferase: btuR (Vspart_01057).
Step 2: Adenosyl cobyrinate a,c diamide <=> Adenosyl cobyrinate hexaamide. Adenosyl cobyrinate a,c diamide + 4 L-Glutamine + 4 ATP + 4 H2O <=> Adenosyl cobyrinate hexaamide + 4 L-Glutamate + 4 Orthophosphate + 4 ADP (R05225, EC 6.3.5.10). Catalysed by adenosylcobyric acid synthase: cobQ (Vspart_03877).
Step 3: Adenosyl cobyrinate hexaamide <=> Adenosyl cobinamide. ATP + Adenosyl cobyrinate hexaamide + (R)-1-Aminopropan-2-ol <=> ADP + Orthophosphate + Adenosyl cobinamide (R07302, EC 6.3.1.10). Catalysed by adenosylcobinamide-phosphate synthase: Vspart_02611, Vspart_03865.
Step 4: Adenosyl cobinamide <=> Adenosyl cobinamide phosphate. Adenosyl cobinamide + ATP <=> Adenosyl cobinamide phosphate + ADP (R05221, EC 2.7.1.156). Catalysed by adenosylcobinamide kinase / adenosylcobinamide-phosphate guanylyltransferase: cobP (Vspart_01930). Alternatively: Adenosyl cobinamide + GTP <=> Adenosyl cobinamide phosphate + GDP (R06558, EC 2.7.1.156). Catalysed by adenosylcobinamide kinase / adenosylcobinamide-phosphate guanylyltransferase: cobP.
  Alternative to steps 3-4: Adenosyl cobyrinate hexaamide <=> Adenosyl cobinamide phosphate. Adenosyl cobyrinate hexaamide + D-1-Aminopropan-2-ol O-phosphate + ATP <=> Adenosyl cobinamide phosphate + ADP + Orthophosphate (R06529, EC 6.3.1.10). Catalysed by adenosylcobinamide-phosphate synthase: Vspart_02611, Vspart_03865.
Step 5: Adenosyl cobinamide phosphate <=> Adenosine-GDP-cobinamide. Adenosyl cobinamide phosphate + GTP <=> Adenosine-GDP-cobinamide + Diphosphate (R05222, EC 2.7.7.62). Catalysed by adenosylcobinamide kinase / adenosylcobinamide-phosphate guanylyltransferase: cobP.
Step 6: New starting compound: Dimethylbenzimidazole <=> N1-(5-Phospho-alpha-D-ribosyl)-5,6-dimethylbenzimidazole. Nicotinate D-ribonucleotide + Dimethylbenzimidazole <=> Nicotinate + N1-(5-Phospho-alpha-D-ribosyl)-5,6-dimethylbenzimidazole + H+ (R04148, EC 2.4.2.21). Catalysed by nicotinate-nucleotide--dimethylbenzimidazole phosphoribosyltransferase: cobT (Vspart_01989).
Step 7: N1-(5-Phospho-alpha-D-ribosyl)-5,6-dimethylbenzimidazole <=> alpha-Ribazole. N1-(5-Phospho-alpha-D-ribosyl)-5,6-dimethylbenzimidazole + H2O <=> alpha-Ribazole + Orthophosphate (R04594, EC 3.1.3.73). Catalysed by alpha-ribazole phosphatase: pspB_2 (Vspart_04288).
Step 8: Adenosine-GDP-cobinamide + alpha-Ribazole <=> Cobamide coenzyme. Cobamide coenzyme + GMP <=> Adenosine-GDP-cobinamide + alpha-Ribazole (R05223, EC 2.7.8.26). Catalysed by adenosylcobinamide-GDP ribazoletransferase: cobS (Vspart_01988).

[Reaction sequence 16]
Step 1: GTP <=> 2,5-Diamino-6-(5-phospho-D-ribosylamino)pyrimidin-4(3H)-one. GTP + 4 H2O <=> Formate + 2,5-Diamino-6-(5-phospho-D-ribosylamino)pyrimidin-4(3H)-one + 2 Orthophosphate (R00425, EC 3.5.4.25). Catalysed by GTP cyclohydrolase II: ribA (Vspart_01613); 3,4-dihydroxy 2-butanone 4-phosphate synthase / GTP cyclohydrolase II: ribBA (Vspart_02527).
Step 2: 2,5-Diamino-6-(5-phospho-D-ribosylamino)pyrimidin-4(3H)-one <=> 5-Amino-6-(5'-phosphoribosylamino)uracil. 2,5-Diamino-6-(5-phospho-D-ribosylamino)pyrimidin-4(3H)-one + H2O <=> 5-Amino-6-(5'-phosphoribosylamino)uracil + Ammonia (R03459, EC 3.5.4.26). Catalysed by diaminohydroxyphosphoribosylaminopyrimidine deaminase / 5-amino-6-(5-phosphoribosylamino)uracil reductase: ribD (Vspart_02529).
Step 3: 5-Amino-6-(5'-phosphoribosylamino)uracil <=> 5-Amino-6-(5'-phospho-D-ribitylamino)uracil. 5-Amino-6-(5'-phospho-D-ribitylamino)uracil + NADP+ <=> 5-Amino-6-(5'-phosphoribosylamino)uracil + NADPH + H+ (R03458, EC 1.1.1.193). Catalysed by diaminohydroxyphosphoribosylaminopyrimidine deaminase / 5-amino-6-(5-phosphoribosylamino)uracil reductase: ribD.
Step 4: 5-Amino-6-(5'-phospho-D-ribitylamino)uracil <=> 5-Amino-6-(1-D-ribitylamino)uracil. 5-Amino-6-(5'-phospho-D-ribitylamino)uracil + H2O <=> 5-Amino-6-(1-D-ribitylamino)uracil + Orthophosphate (R07280, EC 3.1.3.104). Catalysed by FMN hydrolase / 5-amino-6-(5-phospho-D-ribitylamino)uracil phosphatase: yigB (Vspart_03266).

This pathway is Metabolic pathways - Vibrio spartinae.
KEGG pathway vsr01100
